One subsystem of Path2Models BMID000000141748, a genome-scale metabolic model of Microbacterium testaceum (strain StLB037): 1 reaction and 2 genes.
The model assigns no subsystems; reactions are grouped by the KEGG pathway of their KEGG reaction, so a group may be only a fragment of its pathway. Arrows are two-way because the pipeline did not curate directions.

reaction | equation | compartment | EC | gene rule | PMID
Acetyl-CoA:carbon-dioxide ligase (ADP-forming) | H(+) + malonyl-CoA(5-) + ADP + phosphate <=> acetyl-CoA(4-) + ATP + bicarbonate | intracellular | 6.4.1.2 | MTES_0597 or MTES_1634 | -

Genes: MTES_0597, MTES_1634

Subsystem: Tetracycline biosynthesis